SRR9205580.asm1 (Gibbons-Lab/2021_microbiome_course_data): Transport, solvent extrusion
Organism: an organism or community that the file does not name
15 reactions and 8 genes.
The model file names no subsystems; reactions are grouped by the subsystem or pathway that their identifiers have in BiGG, VMH, KEGG or MetaCyc, so a group may be only a fragment of its pathway.

reaction | equation | compartment | EC | gene rule | PMID
APCt5: Ampicilin  transport out via proton antiport TtgABC system  cytoplasmexternal | Ampicillin [cytosol] + H+ [periplasm] => Ampicillin [extracellular space] + H+ [cytosol] | several | - | (k141_39_92 and k141_39_93) or (k141_40_177 and k141_40_178) | -
APCt6: Ampicilin  transport out via proton antiport TtgABC system  periplasmexternal | Ampicillin [periplasm] + H+ [periplasm] => Ampicillin [extracellular space] + H+ [cytosol] | several | - | (k141_39_92 and k141_39_93) or (k141_40_177 and k141_40_178) | -
CMt2ex: Chloramphenicol extrusion | Chloramphenicol [cytosol] + H+ [periplasm] => Chloramphenicol [extracellular space] + H+ [cytosol] | several | - | (k141_39_92 and k141_39_93) or (k141_40_177 and k141_40_178) | -
CMtexabc: Chloramphenicol extrusion via ABC system | ATP [cytosol] + Chloramphenicol [cytosol] + H2O [cytosol] => ADP [cytosol] + Chloramphenicol [extracellular space] + H+ [cytosol] + Phosphate [cytosol] | several | - | k141_25_40 | -
FALDep: Formaldehyde extrusion pump | Formaldehyde [cytosol] + H+ [periplasm] => Formaldehyde [extracellular space] + H+ [cytosol] | several | - | k141_27_41 and k141_46_117 and k141_46_119 | -
INDOLEt5: Indole transport out via proton antiport  cytosolexternal | H+ [periplasm] + Indole [cytosol] => H+ [cytosol] + Indole [extracellular space] | several | - | (k141_39_92 and k141_39_93) or (k141_40_177 and k141_40_178) | -
INDOLEt6: Indole transport out via proton antiport  periplasmexternal | H+ [periplasm] + Indole [periplasm] => H+ [cytosol] + Indole [extracellular space] | several | - | (k141_39_92 and k141_39_93) or (k141_40_177 and k141_40_178) | -
MXYLt5: M xylene  transport out via proton antiport  cytosolexternal | H+ [periplasm] + M-Xylene [cytosol] => H+ [cytosol] + M-Xylene [extracellular space] | several | - | (k141_39_92 and k141_39_93) or (k141_40_177 and k141_40_178) | -
MXYLt6: M xylene transport out via proton antiport  periplasmexternal | H+ [periplasm] + M-Xylene [periplasm] => H+ [cytosol] + M-Xylene [extracellular space] | several | - | (k141_39_92 and k141_39_93) or (k141_40_177 and k141_40_178) | -
PEALtabc: Phenylethanol extrusiont via ABC system | ATP [cytosol] + H2O [cytosol] + Phenylethyl alcohol [cytosol] => ADP [cytosol] + H+ [cytosol] + Phenylethyl alcohol [extracellular space] + Phosphate [cytosol] | several | - | k141_25_40 | -
PXYLt5: P xylene  transport out via proton antiport  cytosolexternal | H+ [periplasm] + P-methyltoluene [cytosol] => H+ [cytosol] + P-methyltoluene [extracellular space] | several | - | (k141_39_92 and k141_39_93) or (k141_40_177 and k141_40_178) | -
PXYLt6: P xylene transport out via proton antiport  periplasmexternal | H+ [periplasm] + P-methyltoluene [periplasm] => H+ [cytosol] + P-methyltoluene [extracellular space] | several | - | (k141_39_92 and k141_39_93) or (k141_40_177 and k141_40_178) | -
TOLt5: Toluene  transport out via proton antiport  cytosolexternal | H+ [periplasm] + Toluene [cytosol] => H+ [cytosol] + Toluene [extracellular space] | several | - | (k141_39_92 and k141_39_93) or (k141_40_177 and k141_40_178) | -
TOLt6: Toluene transport out via proton antiport  periplasmexternal | H+ [periplasm] + Toluene [periplasm] => H+ [cytosol] + Toluene [extracellular space] | several | - | (k141_39_92 and k141_39_93) or (k141_40_177 and k141_40_178) | -
TTRCYCt5: Tetracycline transport via TtgABC  system | H+ [periplasm] + Tetracycline [cytosol] => H+ [cytosol] + Tetracycline [extracellular space] | several | - | (k141_39_92 and k141_39_93) or (k141_40_177 and k141_40_178) | -

Genes: k141_39_92, k141_39_93, k141_40_177, k141_40_178, k141_25_40, k141_27_41, k141_46_117, k141_46_119